2-Oxocarboxylic acid metabolism - Mycolicibacterium rufum
KEGG pathway mrf01210
Organism: Mycolicibacterium rufum (Prokaryotes > Bacteria > Actinomycetota > Mycolicibacterium)
The steps and any description are KEGG's general ones. This genome's genes are matched to them by orthology.
Class: Pathway map

2-Oxocarboxylic acids, also called 2-oxo acids and alpha-keto acids, are the most elementary set of metabolites that includes pyruvate (2-oxopropanoate), 2-oxobutanoate, oxaloacetate (2-oxosuccinate) and 2-oxoglutarate. This diagram illustrates the architecture of chain extension and modification reaction modules for 2-oxocarboxylic acids. The chain extension module RM001 is a tricarboxylic pathway where acetyl-CoA derived carbon is used to extend the chain length by one. The chain modification modules RM002 (including RM032) and RM033, together with a reductive amination step (RC00006 or RC00036), generate basic and branched-chain amino acids, respectively. The modification module RM030 is used in the biosynthesis of glucosinolates, a class of plant secondary metabolites, for conversion to oxime followed by addition of thio-glucose moiety. Furthermore, the chain extension from 2-oxoadipate to 2-oxosuberate is followed by coenzyme B biosynthesis in methonogenic archaea.

Valine/isoleucine biosynthesis, pyruvate => valine / 2-oxobutanoate => isoleucine (module M00019, complete in this genome):
1. Pyruvate => (S)-2-Acetolactate. (S)-2-Acetolactate + CO2 <=> 2 Pyruvate (R00226, EC 2.2.1.6). Catalysed by acetolactate synthase I/II/III large subunit: MJO55_00835, MJO55_05555, MJO55_09550, MJO55_22545, MJO55_23780; acetolactate synthase I/III small subunit: ilvN (MJO55_09555).
2. (S)-2-Acetolactate <=> 3-Hydroxy-3-methyl-2-oxobutanoic acid (R05071, EC 1.1.1.86). Catalysed by ketol-acid reductoisomerase: ilvC (MJO55_09560).
3. 3-Hydroxy-3-methyl-2-oxobutanoic acid => (R)-2,3-Dihydroxy-3-methylbutanoate. (R)-2,3-Dihydroxy-3-methylbutanoate + NADP+ <=> 3-Hydroxy-3-methyl-2-oxobutanoic acid + NADPH + H+ (R04440, EC 1.1.1.86). Catalysed by ketol-acid reductoisomerase: ilvC.
Alternative to steps 2-3: (S)-2-Acetolactate => (R)-2,3-Dihydroxy-3-methylbutanoate. (R)-2,3-Dihydroxy-3-methylbutanoate + NADP+ <=> (S)-2-Acetolactate + NADPH + H+ (R04439, EC 1.1.1.86). Catalysed by ketol-acid reductoisomerase: ilvC.
4. (R)-2,3-Dihydroxy-3-methylbutanoate => 3-Methyl-2-oxobutanoic acid. (R)-2,3-Dihydroxy-3-methylbutanoate <=> 3-Methyl-2-oxobutanoic acid + H2O (R04441, EC 4.2.1.9). Catalysed by dihydroxy-acid dehydratase: ilvD (MJO55_00885).
5. 3-Methyl-2-oxobutanoic acid <=> L-Valine. L-Valine + 2-Oxoglutarate <=> 3-Methyl-2-oxobutanoic acid + L-Glutamate (R01214, EC 2.6.1.42). Catalysed by branched-chain amino acid aminotransferase: MJO55_16635, MJO55_20350.
6. New starting compound: 2-Oxobutanoate => (S)-2-Aceto-2-hydroxybutanoate. Pyruvate + 2-Oxobutanoate <=> (S)-2-Aceto-2-hydroxybutanoate + CO2 (R08648, EC 2.2.1.6). Catalysed by acetolactate synthase I/II/III large subunit: MJO55_00835, MJO55_05555, MJO55_09550, MJO55_22545, MJO55_23780; acetolactate synthase I/III small subunit: ilvN.
7. (S)-2-Aceto-2-hydroxybutanoate <=> (R)-3-Hydroxy-3-methyl-2-oxopentanoate (R05069, EC 1.1.1.86). Catalysed by ketol-acid reductoisomerase: ilvC.
8. (R)-3-Hydroxy-3-methyl-2-oxopentanoate => (R)-2,3-Dihydroxy-3-methylpentanoate. (R)-2,3-Dihydroxy-3-methylpentanoate + NADP+ <=> (R)-3-Hydroxy-3-methyl-2-oxopentanoate + NADPH + H+ (R05068, EC 1.1.1.86). Catalysed by ketol-acid reductoisomerase: ilvC.
9. (R)-2,3-Dihydroxy-3-methylpentanoate => (S)-3-Methyl-2-oxopentanoic acid. (R)-2,3-Dihydroxy-3-methylpentanoate <=> (S)-3-Methyl-2-oxopentanoic acid + H2O (R05070, EC 4.2.1.9). Catalysed by dihydroxy-acid dehydratase: ilvD.
10. (S)-3-Methyl-2-oxopentanoic acid <=> L-Isoleucine. L-Isoleucine + 2-Oxoglutarate <=> (S)-3-Methyl-2-oxopentanoic acid + L-Glutamate (R02199, EC 2.6.1.42). Catalysed by branched-chain amino acid aminotransferase: MJO55_16635, MJO55_20350.

Citrate cycle, first carbon oxidation, oxaloacetate => 2-oxoglutarate (module M00010, complete in this genome):
1. Oxaloacetate + Acetyl-CoA => Citrate. Citrate + CoA <=> Acetyl-CoA + H2O + Oxaloacetate (R00351, EC 2.3.3.1). Catalysed by citrate synthase: MJO55_22825, MJO55_22845.
2. Citrate => Isocitrate. Citrate <=> cis-Aconitate + H2O (R01325, EC 4.2.1.3). Catalysed by aconitate hydratase: MJO55_12440. Then: Isocitrate <=> cis-Aconitate + H2O (R01900, EC 4.2.1.3). Catalysed by aconitate hydratase: MJO55_12440. Alternatively: Citrate <=> Isocitrate (R01324, EC 4.2.1.3). Catalysed by aconitate hydratase: MJO55_12440.
3. Isocitrate => 2-Oxoglutarate. Isocitrate + NADP+ <=> Oxalosuccinate + NADPH + H+ (R01899, EC 1.1.1.42). Catalysed by isocitrate dehydrogenase: MJO55_13585. Then: Oxalosuccinate <=> 2-Oxoglutarate + CO2 (R00268, EC 1.1.1.42). Catalysed by isocitrate dehydrogenase: MJO55_13585. Alternatively: Isocitrate + NADP+ <=> 2-Oxoglutarate + CO2 + NADPH + H+ (R00267, EC 1.1.1.42). Catalysed by isocitrate dehydrogenase: MJO55_13585.

Ornithine biosynthesis, glutamate => ornithine (module M00028, complete in this genome):
1. L-Glutamate => N-Acetyl-L-glutamate. Acetyl-CoA + L-Glutamate <=> CoA + N-Acetyl-L-glutamate (R00259, EC 2.3.1.1). Catalysed by amino-acid N-acetyltransferase: MJO55_10750; glutamate N-acetyltransferase / amino-acid N-acetyltransferase: argJ (MJO55_13290); N-acetylglutamate synthase: MJO55_02825.
2. N-Acetyl-L-glutamate => N-Acetyl-L-glutamate 5-phosphate. ATP + N-Acetyl-L-glutamate <=> ADP + N-Acetyl-L-glutamate 5-phosphate (R02649, EC 2.7.2.8). Catalysed by acetylglutamate kinase: argB (MJO55_13295).
3. N-Acetyl-L-glutamate 5-phosphate => N-Acetyl-L-glutamate 5-semialdehyde. N-Acetyl-L-glutamate 5-semialdehyde + Orthophosphate + NADP+ <=> N-Acetyl-L-glutamate 5-phosphate + NADPH + H+ (R03443, EC 1.2.1.38). Catalysed by N-acetyl-gamma-glutamyl-phosphate reductase: argC (MJO55_13285).
4. N-Acetyl-L-glutamate 5-semialdehyde => N-Acetylornithine. N-Acetylornithine + 2-Oxoglutarate <=> N-Acetyl-L-glutamate 5-semialdehyde + L-Glutamate (R02283, EC 2.6.1.11). Catalysed by acetylornithine/N-succinyldiaminopimelate aminotransferase: MJO55_13300.
5. N-Acetylornithine => L-Ornithine. N-Acetylornithine + L-Glutamate <=> L-Ornithine + N-Acetyl-L-glutamate (R02282, EC 2.3.1.35). Catalysed by glutamate N-acetyltransferase / amino-acid N-acetyltransferase: argJ.

Leucine biosynthesis, 2-oxoisovalerate => 2-oxoisocaproate (module M00432, complete in this genome):
1. 3-Methyl-2-oxobutanoic acid + Acetyl-CoA => alpha-Isopropylmalate. alpha-Isopropylmalate + CoA <=> Acetyl-CoA + 3-Methyl-2-oxobutanoic acid + H2O (R01213, EC 2.3.3.13). Catalysed by 2-isopropylmalate synthase: leuA (MJO55_25130).
2. alpha-Isopropylmalate => (2R,3S)-3-Isopropylmalate. alpha-Isopropylmalate <=> 2-Isopropylmaleate + H2O (R03968, EC 4.2.1.33). Catalysed by 3-isopropylmalate/(R)-2-methylmalate dehydratase large subunit: leuC (MJO55_09630); 3-isopropylmalate/(R)-2-methylmalate dehydratase small subunit: leuD (MJO55_09635). Then: (2R,3S)-3-Isopropylmalate <=> 2-Isopropylmaleate + H2O (R04001, EC 4.2.1.33). Catalysed by 3-isopropylmalate/(R)-2-methylmalate dehydratase large subunit: leuC; 3-isopropylmalate/(R)-2-methylmalate dehydratase small subunit: leuD.
3. (2R,3S)-3-Isopropylmalate => 4-Methyl-2-oxopentanoate. (2R,3S)-3-Isopropylmalate + NAD+ <=> (2S)-2-Isopropyl-3-oxosuccinate + NADH + H+ (R04426, EC 1.1.1.85). Catalysed by 3-isopropylmalate dehydrogenase: MJO55_09580. Then: 4-Methyl-2-oxopentanoate + CO2 <=> (2S)-2-Isopropyl-3-oxosuccinate (R01652). Non-enzymatic.

Isoleucine biosynthesis, pyruvate => 2-oxobutanoate (module M00535, partly present):
1. Pyruvate => (R)-2-Methylmalate. Reaction R07399. No gene is listed for this step.
2. (R)-2-Methylmalate => 2-Methylmaleate. (R)-2-Methylmalate <=> 2-Methylmaleate + H2O (R03896, EC 4.2.1.35). Catalysed by 3-isopropylmalate/(R)-2-methylmalate dehydratase large subunit: leuC; 3-isopropylmalate/(R)-2-methylmalate dehydratase small subunit: leuD.
3. 2-Methylmaleate => D-erythro-3-Methylmalate. 2-Methylmaleate + H2O <=> D-erythro-3-Methylmalate (R03898, EC 4.2.1.35). Catalysed by 3-isopropylmalate/(R)-2-methylmalate dehydratase large subunit: leuC; 3-isopropylmalate/(R)-2-methylmalate dehydratase small subunit: leuD.
4. D-erythro-3-Methylmalate => 2-Oxobutanoate. 2-Oxobutanoate + CO2 + NADH + H+ <=> D-erythro-3-Methylmalate + NAD+ (R00994, EC 1.1.1.85). Catalysed by 3-isopropylmalate dehydrogenase: MJO55_09580.

Further reactions:
L-Aspartate => 4-Phospho-L-aspartate. ATP + L-Aspartate <=> ADP + 4-Phospho-L-aspartate (R00480, EC 2.7.2.4). Catalysed by aspartate kinase: MJO55_25070.
4-Phospho-L-aspartate => L-Aspartate 4-semialdehyde. L-Aspartate 4-semialdehyde + Orthophosphate + NADP+ <=> 4-Phospho-L-aspartate + NADPH + H+ (R02291, EC 1.2.1.11). Catalysed by aspartate-semialdehyde dehydrogenase: MJO55_25065.
2-Oxoglutarate <=> L-Glutamate. L-Alanine + 2-Oxoglutarate <=> Pyruvate + L-Glutamate (R00258, EC 2.6.1.2). Catalysed by alanine-synthesizing transaminase: MJO55_02150.
2-Oxoglutarate => Succinyl-CoA. 2 Reduced ferredoxin + Succinyl-CoA + CO2 + 2 H+ <=> 2 Oxidized ferredoxin + 2-Oxoglutarate + CoA (R01197, EC 1.2.7.11, 1.2.7.3). Catalysed by 2-oxoglutarate/2-oxoacid ferredoxin oxidoreductase subunit alpha: MJO55_18040; 2-oxoglutarate/2-oxoacid ferredoxin oxidoreductase subunit beta: MJO55_18035.
2-Oxoglutarate => Succinyl-CoA. 2-Oxoglutarate + CoA + NAD+ <=> Succinyl-CoA + CO2 + NADH + H+ (R08549, EC 1.2.1.105). Catalysed by dihydrolipoyl dehydrogenase: lpdA (MJO55_03160); multifunctional 2-oxoglutarate metabolism enzyme: MJO55_20145.
2-Oxoadipate => Glutaryl-CoA. 2-Oxoadipate + CoA + NAD+ <=> Glutaryl-CoA + CO2 + NADH + H+ (R01933, EC 1.2.1.-). Catalysed by dihydrolipoyl dehydrogenase: lpdA.
Pyruvate => Acetyl-CoA. Pyruvate + CoA + NAD+ <=> Acetyl-CoA + CO2 + NADH + H+ (R00209, EC 1.2.1.104). Catalysed by pyruvate dehydrogenase E1 component subunit alpha: pdhA (MJO55_05685); pyruvate dehydrogenase E1 component subunit beta: MJO55_05690; pyruvate dehydrogenase E1 component: aceE (MJO55_16880); dihydrolipoyl dehydrogenase: lpdA; pyruvate dehydrogenase E2 component (dihydrolipoyllysine-residue acetyltransferase): MJO55_05695, sucB (MJO55_16660).
Pyruvate => Acetyl-CoA. 2 Reduced ferredoxin + Acetyl-CoA + CO2 + 2 H+ <=> 2 Oxidized ferredoxin + Pyruvate + CoA (R01196, EC 1.2.7.11). Catalysed by 2-oxoglutarate/2-oxoacid ferredoxin oxidoreductase subunit alpha: MJO55_18040; 2-oxoglutarate/2-oxoacid ferredoxin oxidoreductase subunit beta: MJO55_18035.
3-Methyl-2-oxobutanoic acid => 2-Methylpropanoyl-CoA. 3-Methyl-2-oxobutanoic acid + CoA + NAD+ <=> 2-Methylpropanoyl-CoA + CO2 + NADH + H+ (R01210, EC 1.2.1.25). Catalysed by 2-oxoisovalerate dehydrogenase E1 component subunit alpha: pdhA (MJO55_18470), MJO55_22655; 2-oxoisovalerate dehydrogenase E1 component subunit beta: MJO55_18465, MJO55_22650; dihydrolipoyl dehydrogenase: lpdA; 2-oxoisovalerate dehydrogenase E2 component (dihydrolipoyl transacylase): MJO55_18460; 2-oxoisovalerate dehydrogenase E1 component: MJO55_11160.
2-Oxobutanoate <=> (S)-2-Aminobutanoate. (S)-2-Aminobutanoate + 2-Oxoglutarate <=> 2-Oxobutanoate + L-Glutamate (R10991, EC 2.6.1.42). Catalysed by branched-chain amino acid aminotransferase: MJO55_16635, MJO55_20350.
(S)-3-Methyl-2-oxopentanoic acid => (S)-2-Methylbutanoyl-CoA. (S)-3-Methyl-2-oxopentanoic acid + CoA + NAD+ <=> (S)-2-Methylbutanoyl-CoA + CO2 + NADH + H+ (R03171, EC 1.2.1.25). Catalysed by 2-oxoisovalerate dehydrogenase E1 component subunit alpha: pdhA, MJO55_22655; 2-oxoisovalerate dehydrogenase E1 component subunit beta: MJO55_18465, MJO55_22650; dihydrolipoyl dehydrogenase: lpdA; 2-oxoisovalerate dehydrogenase E2 component (dihydrolipoyl transacylase): MJO55_18460; 2-oxoisovalerate dehydrogenase E1 component: MJO55_11160.
alpha-Isopropylmalate => (2R,3S)-3-Isopropylmalate. (2R,3S)-3-Isopropylmalate <=> alpha-Isopropylmalate (R10170, EC 4.2.1.33). Catalysed by 3-isopropylmalate/(R)-2-methylmalate dehydratase large subunit: leuC; 3-isopropylmalate/(R)-2-methylmalate dehydratase small subunit: leuD.
(2R,3S)-3-Isopropylmalate => 4-Methyl-2-oxopentanoate. (2R,3S)-3-Isopropylmalate + NAD+ <=> 4-Methyl-2-oxopentanoate + CO2 + NADH + H+ (R10052, EC 1.1.1.85). Catalysed by 3-isopropylmalate dehydrogenase: MJO55_09580.
4-Methyl-2-oxopentanoate <=> L-Leucine. L-Leucine + 2-Oxoglutarate <=> 4-Methyl-2-oxopentanoate + L-Glutamate (R01090, EC 2.6.1.42). Catalysed by branched-chain amino acid aminotransferase: MJO55_16635, MJO55_20350.
4-Methyl-2-oxopentanoate => 3-Methylbutanoyl-CoA. 4-Methyl-2-oxopentanoate + CoA + NAD+ <=> 3-Methylbutanoyl-CoA + CO2 + NADH + H+ (R01651, EC 1.2.1.25). Catalysed by 2-oxoisovalerate dehydrogenase E1 component subunit alpha: pdhA, MJO55_22655; 2-oxoisovalerate dehydrogenase E1 component subunit beta: MJO55_18465, MJO55_22650; dihydrolipoyl dehydrogenase: lpdA; 2-oxoisovalerate dehydrogenase E2 component (dihydrolipoyl transacylase): MJO55_18460; 2-oxoisovalerate dehydrogenase E1 component: MJO55_11160.
2-(2'-Methylthio)ethylmalic acid <=> 3-(2'-Methylthio)ethylmalic acid (R08620, EC 4.2.1.170). Catalysed by 3-isopropylmalate/(R)-2-methylmalate dehydratase large subunit: leuC.
Links 2-Oxo-5-methylthiopentanoic acid and Homomethionine. 2-Oxo-5-methylthiopentanoic acid + L-Amino acid <=> Homomethionine + 2-Oxo acid (R08622, EC 2.6.1.-). Catalysed by branched-chain amino acid aminotransferase: MJO55_16635, MJO55_20350.
2-(3'-Methylthio)propylmalic acid <=> 3-(3'-Methylthio)propylmalic acid (R08624, EC 4.2.1.170). Catalysed by 3-isopropylmalate/(R)-2-methylmalate dehydratase large subunit: leuC.
Links 2-Oxo-6-methylthiohexanoic acid and Dihomomethionine. 2-Oxo-6-methylthiohexanoic acid + L-Amino acid <=> Dihomomethionine + 2-Oxo acid (R08626, EC 2.6.1.-). Catalysed by branched-chain amino acid aminotransferase: MJO55_16635, MJO55_20350.
2-(4'-Methylthio)butylmalic acid <=> 3-(4'-Methylthio)butylmalic acid (R08628, EC 4.2.1.170). Catalysed by 3-isopropylmalate/(R)-2-methylmalate dehydratase large subunit: leuC.
2-(5'-Methylthio)pentylmalic acid <=> 3-(5'-Methylthio)pentylmalic acid (R08634, EC 4.2.1.170). Catalysed by 3-isopropylmalate/(R)-2-methylmalate dehydratase large subunit: leuC.
2-(6'-Methylthio)hexylmalic acid <=> 3-(6'-Methylthio)hexylmalic acid (R08641, EC 4.2.1.170). Catalysed by 3-isopropylmalate/(R)-2-methylmalate dehydratase large subunit: leuC.
2-(7'-Methylthio)heptylmalic acid <=> 3-(7'-Methylthio)heptylmalic acid (R08645, EC 4.2.1.170). Catalysed by 3-isopropylmalate/(R)-2-methylmalate dehydratase large subunit: leuC.

Modules complete in this genome:
Valine/isoleucine biosynthesis, pyruvate => valine / 2-oxobutanoate => isoleucine (M00019)
Ornithine biosynthesis, glutamate => ornithine (M00028)
Citrate cycle, first carbon oxidation, oxaloacetate => 2-oxoglutarate (M00010)
Citrate cycle, second carbon oxidation, 2-oxoglutarate => oxaloacetate (M00011)
Leucine biosynthesis, 2-oxoisovalerate => 2-oxoisocaproate (M00432)
Pyruvate oxidation, pyruvate => acetyl-CoA (M00307)
